One subsystem of Lactobacillus amylophilus DSM 20533 = JCM 1125 (Tjmoutinho/Lactobacillus), a genome-scale metabolic model of Amylolactobacillus amylophilus DSM 20533 = JCM 1125: 88 reactions and 72 genes.
The model file names no subsystems; reactions are grouped by the subsystem or pathway that their identifiers have in BiGG, VMH, KEGG or MetaCyc, so a group may be only a fragment of its pathway.

1. L-methionine R-oxide transport via ABC system
   H2O [cytosol] + ATP [cytosol] + L-methionine R-oxide [extracellular] → ADP [cytosol] + Phosphate [cytosol] + H+ [cytosol] + L-methionine R-oxide [cytosol]
   Genes: 1423721_._3_._peg_._1423 and 1423721_._3_._peg_._1425

2. Lead (Pb+2) ABC transporter
   H2O [cytosol] + ATP [cytosol] + Pb [cytosol] → ADP [cytosol] + Phosphate [cytosol] + H+ [cytosol] + Pb [extracellular]
   Genes: 1423721_._3_._peg_._1201 or 1423721_._3_._peg_._1450 or 1423721_._3_._peg_._1949

3. oligopeptide-transporting ATPase, EC 3.6.3.23, 3.A.1.5.-
   H2O [cytosol] + ATP [cytosol] + L-alanylglycine [extracellular] → ADP [cytosol] + Phosphate [cytosol] + H+ [cytosol] + L-alanylglycine [cytosol]
   Genes: (1423721_._3_._peg_._1471 or 1423721_._3_._peg_._1995 or 1423721_._3_._peg_._1996) or (1423721_._3_._peg_._1469 or 1423721_._3_._peg_._1992) or (1423721_._3_._peg_._1470 or 1423721_._3_._peg_._1993 or 1423721_._3_._peg_._1994) or (1423721_._3_._peg_._1383 or 1423721_._3_._peg_._1467 or 1423721_._3_._peg_._1989 or 1423721_._3_._peg_._87)

4. Dipeptide transport via ABC system (ala-thr), EC 3.A.1.5.-
   H2O [cytosol] + ATP [cytosol] + ala-L-Thr-L [extracellular] → ADP [cytosol] + Phosphate [cytosol] + H+ [cytosol] + ala-L-Thr-L [cytosol]
   Genes: (1423721_._3_._peg_._1471 or 1423721_._3_._peg_._1995 or 1423721_._3_._peg_._1996) or (1423721_._3_._peg_._1469 or 1423721_._3_._peg_._1992) or (1423721_._3_._peg_._1470 or 1423721_._3_._peg_._1993 or 1423721_._3_._peg_._1994) or (1423721_._3_._peg_._1383 or 1423721_._3_._peg_._1467 or 1423721_._3_._peg_._1989 or 1423721_._3_._peg_._87)

5. phosphate ABC transporter permease protein
   PPi [cytosol] + H+ [cytosol] → PPi [extracellular] + H+ [extracellular]
   Genes: 1423721_._3_._peg_._582 or 1423721_._3_._peg_._583

6. Dipeptide transport via ABC system (ala-glu), EC 3.A.1.5.-
   H2O [cytosol] + ATP [cytosol] + ala-L-glu-L [extracellular] → ADP [cytosol] + Phosphate [cytosol] + H+ [cytosol] + ala-L-glu-L [cytosol]
   Genes: (1423721_._3_._peg_._1471 or 1423721_._3_._peg_._1995 or 1423721_._3_._peg_._1996) or (1423721_._3_._peg_._1469 or 1423721_._3_._peg_._1992) or (1423721_._3_._peg_._1470 or 1423721_._3_._peg_._1993 or 1423721_._3_._peg_._1994) or (1423721_._3_._peg_._1383 or 1423721_._3_._peg_._1467 or 1423721_._3_._peg_._1989 or 1423721_._3_._peg_._87)

7. salicin transport via PEP:Pyr PTS
   Phosphoenolpyruvate [cytosol] + Salicin [extracellular] ⇌ Pyruvate [cytosol] + Salicin-6P [cytosol]
   Genes: 1423721_._3_._peg_._1197 or 1423721_._3_._peg_._1198 or 1423721_._3_._peg_._1199

8. D-glucosamine transport via PEP:Pyr PTS
   Phosphoenolpyruvate [cytosol] + GLUM [extracellular] ⇌ Pyruvate [cytosol] + D-Glucosamine phosphate [cytosol]
   Genes: 1423721_._3_._peg_._1197 or 1423721_._3_._peg_._1198 or 1423721_._3_._peg_._1199

9. D-fructose transport via PEP:Pyr PTS
   Phosphoenolpyruvate [cytosol] + D-Fructose [extracellular] ⇌ Pyruvate [cytosol] + D-fructose-1-phosphate [cytosol]
   Genes: (1423721_._3_._peg_._1059 or 1423721_._3_._peg_._1060 or 1423721_._3_._peg_._1061) and (1423721_._3_._peg_._1059 or 1423721_._3_._peg_._1060 or 1423721_._3_._peg_._1061) and (1423721_._3_._peg_._1059 or 1423721_._3_._peg_._1060 or 1423721_._3_._peg_._1061) and (1423721_._3_._peg_._1197 or 1423721_._3_._peg_._1198 or 1423721_._3_._peg_._1199)

10. mannitol transport via PEP:Pyr PTS
   Phosphoenolpyruvate [cytosol] + D-Mannitol [extracellular] ⇌ Pyruvate [cytosol] + D-mannitol-1-phosphate [cytosol]
   Genes: 1423721_._3_._peg_._1197 or 1423721_._3_._peg_._1198 or 1423721_._3_._peg_._1199

11. maltose transport via PEP:Pyr PTS
   Phosphoenolpyruvate [cytosol] + Maltose [extracellular] ⇌ Pyruvate [cytosol] + maltose-6-phosphate [cytosol]
   Genes: 1423721_._3_._peg_._1197 or 1423721_._3_._peg_._1198 or 1423721_._3_._peg_._1199

12. sucrose transport via PEP:Pyr PTS
   Phosphoenolpyruvate [cytosol] + Sucrose [extracellular] ⇌ Pyruvate [cytosol] + 6-Phosphosucrose [cytosol]
   Genes: 1423721_._3_._peg_._1197 or 1423721_._3_._peg_._1198 or 1423721_._3_._peg_._1199

13. Galactitol transport via PEP:Pyr PTS
   Phosphoenolpyruvate [cytosol] + Dulcose [extracellular] ⇌ Pyruvate [cytosol] + Galactitol 1-phosphate [cytosol]
   Genes: 1423721_._3_._peg_._1197 or 1423721_._3_._peg_._1198 or 1423721_._3_._peg_._1199

14. N-Acetyl-D-glucosamine transport via PEP:Pyr PTS
   Phosphoenolpyruvate [cytosol] + N-Acetyl-D-glucosamine [extracellular] ⇌ Pyruvate [cytosol] + N-Acetyl-D-glucosamine 6-phosphate [cytosol]
   Genes: 1423721_._3_._peg_._1197 or 1423721_._3_._peg_._1198 or 1423721_._3_._peg_._1199

15. arbutin transport via PEP:Pyr PTS
   Phosphoenolpyruvate [cytosol] + Ursin [extracellular] ⇌ Pyruvate [cytosol] + Arbutin-6P [cytosol]
   Genes: 1423721_._3_._peg_._1197 or 1423721_._3_._peg_._1198 or 1423721_._3_._peg_._1199

16. D-sorbitol transport via PEP:Pyr PTS
   Phosphoenolpyruvate [cytosol] + Sorbitol [extracellular] ⇌ Pyruvate [cytosol] + Sorbitol 6-phosphate [cytosol]
   Genes: 1423721_._3_._peg_._1197 or 1423721_._3_._peg_._1198 or 1423721_._3_._peg_._1199

17. D-mannose transport via PEP:Pyr PTS
   Phosphoenolpyruvate [cytosol] + D-Mannose [extracellular] ⇌ Pyruvate [cytosol] + D-mannose-6-phosphate [cytosol]
   Genes: 1423721_._3_._peg_._2168 or ((1423721_._3_._peg_._1197 or 1423721_._3_._peg_._1198 or 1423721_._3_._peg_._1199) and (1423721_._3_._peg_._2170 or 1423721_._3_._peg_._2171) and 1423721_._3_._peg_._2172 and 1423721_._3_._peg_._2172)

18. D-glucose transport via PEP:Pyr PTS
   D-Glucose [extracellular] + Phosphoenolpyruvate [cytosol] ⇌ Pyruvate [cytosol] + D-glucose-6-phosphate [cytosol]
   Genes: 1423721_._3_._peg_._1197 or 1423721_._3_._peg_._1198 or 1423721_._3_._peg_._1199

19. trehalose transport via PEP:Pyr PTS
   Phosphoenolpyruvate [cytosol] + TRHL [extracellular] ⇌ Pyruvate [cytosol] + Trehalose 6-phosphate [cytosol]
   Genes: 1423721_._3_._peg_._1197 or 1423721_._3_._peg_._1198 or 1423721_._3_._peg_._1199

20. cellobiose transport via PEP:Pyr PTS
   Phosphoenolpyruvate [cytosol] + CELB [extracellular] ⇌ Pyruvate [cytosol] + cellobiose 6-phoshate [cytosol]
   Genes: (1423721_._3_._peg_._1159 or 1423721_._3_._peg_._2276 or 1423721_._3_._peg_._2277 or 1423721_._3_._peg_._2278) and 1423721_._3_._peg_._2281

21. Cadmium-translocating P-type ATPase, EC 3.6.3.3, 3.6.3.46, 3.A.3.-.-
   H2O [cytosol] + ATP [cytosol] + Cd2+ [cytosol] → ADP [cytosol] + Phosphate [cytosol] + H+ [cytosol] + Cd2+ [extracellular]
   Genes: 1423721_._3_._peg_._1201 or 1423721_._3_._peg_._1450 or 1423721_._3_._peg_._1949

22. H2Ot5
   H2O [cytosol] → H2O [extracellular]

23. oligopeptide-transporting ATPase, EC 3.6.3.23, 3.A.1.5.-
   H2O [cytosol] + ATP [cytosol] + Cys-Gly [extracellular] → ADP [cytosol] + Phosphate [cytosol] + H+ [cytosol] + Cys-Gly [cytosol]
   Genes: (1423721_._3_._peg_._1471 or 1423721_._3_._peg_._1995 or 1423721_._3_._peg_._1996) or (1423721_._3_._peg_._1469 or 1423721_._3_._peg_._1992) or (1423721_._3_._peg_._1470 or 1423721_._3_._peg_._1993 or 1423721_._3_._peg_._1994) or (1423721_._3_._peg_._1383 or 1423721_._3_._peg_._1467 or 1423721_._3_._peg_._1989 or 1423721_._3_._peg_._87)

24. oligopeptide-transporting ATPase, EC 3.6.3.23, 3.A.1.5.-
   H2O [cytosol] + ATP [cytosol] + Gly-Met [extracellular] → ADP [cytosol] + Phosphate [cytosol] + H+ [cytosol] + Gly-Met [cytosol]
   Genes: (1423721_._3_._peg_._1471 or 1423721_._3_._peg_._1995 or 1423721_._3_._peg_._1996) or (1423721_._3_._peg_._1469 or 1423721_._3_._peg_._1992) or (1423721_._3_._peg_._1470 or 1423721_._3_._peg_._1993 or 1423721_._3_._peg_._1994) or (1423721_._3_._peg_._1383 or 1423721_._3_._peg_._1467 or 1423721_._3_._peg_._1989 or 1423721_._3_._peg_._87)

25. phosphate-transporting ATPase, EC 3.6.3.27, 3.A.1.7.-, 7.3.2.1
   H2O [cytosol] + ATP [cytosol] + Phosphate [extracellular] ⇌ ADP [cytosol] + 2 Phosphate [cytosol] + H+ [cytosol]
   Genes: (1423721_._3_._peg_._1257 or 1423721_._3_._peg_._2119 or 1423721_._3_._peg_._2120) and (1423721_._3_._peg_._1258 or 1423721_._3_._peg_._1259 or 1423721_._3_._peg_._2121) and (1423721_._3_._peg_._1260 or 1423721_._3_._peg_._2122 or 1423721_._3_._peg_._2123) and (1423721_._3_._peg_._1261 or 1423721_._3_._peg_._1262 or 1423721_._3_._peg_._1263 or 1423721_._3_._peg_._2124 or 1423721_._3_._peg_._2125)

26. nonpolar-amino-acid-transporting ATPase, EC 3.6.3.22
   H2O [cytosol] + ATP [cytosol] + L-Methionine [extracellular] → ADP [cytosol] + Phosphate [cytosol] + L-Methionine [cytosol] + H+ [cytosol]
   Genes: 1423721_._3_._peg_._1423 and 1423721_._3_._peg_._1425

27. zinc transport via ABC system, EC 3.A.1.15.-, 7.2.2.s
   H2O [cytosol] + ATP [cytosol] + Zn2+ [extracellular] → ADP [cytosol] + Phosphate [cytosol] + Zn2+ [cytosol] + H+ [cytosol]
   Genes: 1423721_._3_._peg_._1051

28. oligopeptide-transporting ATPase, EC 3.6.3.23, 3.A.1.5.-
   H2O [cytosol] + ATP [cytosol] + ala-L-asp-L [extracellular] → ADP [cytosol] + Phosphate [cytosol] + H+ [cytosol] + ala-L-asp-L [cytosol]
   Genes: (1423721_._3_._peg_._1471 or 1423721_._3_._peg_._1995 or 1423721_._3_._peg_._1996) or (1423721_._3_._peg_._1469 or 1423721_._3_._peg_._1992) or (1423721_._3_._peg_._1470 or 1423721_._3_._peg_._1993 or 1423721_._3_._peg_._1994) or (1423721_._3_._peg_._1383 or 1423721_._3_._peg_._1467 or 1423721_._3_._peg_._1989 or 1423721_._3_._peg_._87)

29. Gly-Phe ABC transporters, EC 3.A.1.5.-
   H2O [cytosol] + ATP [cytosol] + Gly-Phe [extracellular] → ADP [cytosol] + Phosphate [cytosol] + H+ [cytosol] + Gly-Phe [cytosol]
   Genes: (1423721_._3_._peg_._1471 or 1423721_._3_._peg_._1995 or 1423721_._3_._peg_._1996) or (1423721_._3_._peg_._1469 or 1423721_._3_._peg_._1992) or (1423721_._3_._peg_._1470 or 1423721_._3_._peg_._1993 or 1423721_._3_._peg_._1994) or (1423721_._3_._peg_._1383 or 1423721_._3_._peg_._1467 or 1423721_._3_._peg_._1989 or 1423721_._3_._peg_._87)

30. D-methionine transport via ABC system, EC 7.4.2.j
   H2O [cytosol] + ATP [cytosol] + D-Methionine [extracellular] → ADP [cytosol] + Phosphate [cytosol] + H+ [cytosol] + D-Methionine [cytosol]
   Genes: 1423721_._3_._peg_._1423 and 1423721_._3_._peg_._1425

31. Butyro-betaine ABC transport
   H2O [cytosol] + ATP [cytosol] + Butyro-betaine [extracellular] → ADP [cytosol] + Phosphate [cytosol] + H+ [cytosol] + Butyro-betaine [cytosol]
   Genes: (1423721_._3_._peg_._1825 or 1423721_._3_._peg_._1826 or 1423721_._3_._peg_._1827) and (1423721_._3_._peg_._1825 or 1423721_._3_._peg_._1826 or 1423721_._3_._peg_._1827) and 1423721_._3_._peg_._1824

32. Gly-Cys ABC transporters, EC 3.A.1.5.-
   H2O [cytosol] + ATP [cytosol] + Gly-Cys [extracellular] → ADP [cytosol] + Phosphate [cytosol] + H+ [cytosol] + Gly-Cys [cytosol]
   Genes: (1423721_._3_._peg_._1471 or 1423721_._3_._peg_._1995 or 1423721_._3_._peg_._1996) or (1423721_._3_._peg_._1469 or 1423721_._3_._peg_._1992) or (1423721_._3_._peg_._1470 or 1423721_._3_._peg_._1993 or 1423721_._3_._peg_._1994) or (1423721_._3_._peg_._1383 or 1423721_._3_._peg_._1467 or 1423721_._3_._peg_._1989 or 1423721_._3_._peg_._87)

33. Xanthine ion-coupled transport, EC 2.A.40.-.-
   H+ [extracellular] + XAN [extracellular] ⇌ H+ [cytosol] + XAN [cytosol]
   Genes: 1423721_._3_._peg_._2063 or 1423721_._3_._peg_._2064 or 1423721_._3_._peg_._2065 or 1423721_._3_._peg_._2066

34. oligopeptide-transporting ATPase, EC 3.6.3.23, 3.A.1.5.-
   H2O [cytosol] + ATP [cytosol] + Gly-Gln [extracellular] → ADP [cytosol] + Phosphate [cytosol] + H+ [cytosol] + Gly-Gln [cytosol]
   Genes: (1423721_._3_._peg_._1471 or 1423721_._3_._peg_._1995 or 1423721_._3_._peg_._1996) or (1423721_._3_._peg_._1469 or 1423721_._3_._peg_._1992) or (1423721_._3_._peg_._1470 or 1423721_._3_._peg_._1993 or 1423721_._3_._peg_._1994) or (1423721_._3_._peg_._1383 or 1423721_._3_._peg_._1467 or 1423721_._3_._peg_._1989 or 1423721_._3_._peg_._87)

35. L-lactate reversible transport via proton symport
   H+ [extracellular] + L-Lactate [extracellular] ⇌ H+ [cytosol] + L-Lactate [cytosol]
   Genes: 1423721_._3_._peg_._1941

36. Glycine betaine transport via ABC system, EC 3.A.1.12.-
   H2O [cytosol] + ATP [cytosol] + BET [extracellular] → ADP [cytosol] + Phosphate [cytosol] + H+ [cytosol] + BET [cytosol]
   Genes: ((1423721_._3_._peg_._1825 or 1423721_._3_._peg_._1826 or 1423721_._3_._peg_._1827) and (1423721_._3_._peg_._1825 or 1423721_._3_._peg_._1826 or 1423721_._3_._peg_._1827) and 1423721_._3_._peg_._1824) or 1423721_._3_._peg_._1824

37. Inorganic phosphate transporter, EC 2.A.20.-.-
   Phosphate [cytosol] + H+ [cytosol] → Phosphate [extracellular] + H+ [extracellular]
   Genes: 1423721_._3_._peg_._582 or 1423721_._3_._peg_._583

38. Gly-Try ABC transporters, EC 3.A.1.5.-
   H2O [cytosol] + ATP [cytosol] + Gly-Tyr [extracellular] → ADP [cytosol] + Phosphate [cytosol] + H+ [cytosol] + Gly-Tyr [cytosol]
   Genes: (1423721_._3_._peg_._1471 or 1423721_._3_._peg_._1995 or 1423721_._3_._peg_._1996) or (1423721_._3_._peg_._1469 or 1423721_._3_._peg_._1992) or (1423721_._3_._peg_._1470 or 1423721_._3_._peg_._1993 or 1423721_._3_._peg_._1994) or (1423721_._3_._peg_._1383 or 1423721_._3_._peg_._1467 or 1423721_._3_._peg_._1989 or 1423721_._3_._peg_._87)

39. ATP phosphohydrolase (ferric-ion-transporting), EC 3.6.3.30, 7.2.2.e
   H2O [cytosol] + ATP [cytosol] + fe3 [extracellular] → ADP [cytosol] + Phosphate [cytosol] + H+ [cytosol] + fe3 [cytosol]

40. Proton sodium antiport
   H+ [cytosol] + Na+ [extracellular] ⇌ H+ [extracellular] + Na+ [cytosol]
   Genes: 1423721_._3_._peg_._1452 or (1423721_._3_._peg_._1317 or 1423721_._3_._peg_._1451) or (1423721_._3_._peg_._1317 or 1423721_._3_._peg_._1451)

41. manganese transport in via proton symport, EC 2.A.55.-.-
   Mn2+ [extracellular] + H+ [extracellular] → Mn2+ [cytosol] + H+ [cytosol]
   Genes: 1423721_._3_._peg_._1946 or 1423721_._3_._peg_._1947 or 1423721_._3_._peg_._1948

42. cobalt transport in/out via permease (no H+)
   Co2+ [cytosol] ⇌ Co2+ [extracellular]
   Genes: 1423721_._3_._peg_._323

43. arsenobetaine transport in via ABC system
   H2O [cytosol] + ATP [cytosol] + ARSENOBETAINE [extracellular] → ADP [cytosol] + Phosphate [cytosol] + H+ [cytosol] + ARSENOBETAINE [cytosol]
   Genes: (1423721_._3_._peg_._1825 or 1423721_._3_._peg_._1826 or 1423721_._3_._peg_._1827) and (1423721_._3_._peg_._1825 or 1423721_._3_._peg_._1826 or 1423721_._3_._peg_._1827) and 1423721_._3_._peg_._1824

44. L-methionine S-oxide transport via ABC system
   H2O [cytosol] + ATP [cytosol] + L-Methionine S-oxide [extracellular] → ADP [cytosol] + Phosphate [cytosol] + H+ [cytosol] + L-Methionine S-oxide [cytosol]
   Genes: 1423721_._3_._peg_._1423 and 1423721_._3_._peg_._1425

45. Mercury (Hg+2) ABC transporter
   H2O [cytosol] + ATP [cytosol] + Hg2+ [cytosol] → ADP [cytosol] + Phosphate [cytosol] + H+ [cytosol] + Hg2+ [extracellular]
   Genes: 1423721_._3_._peg_._1201 or 1423721_._3_._peg_._1450 or 1423721_._3_._peg_._1949

46. oligopeptide-transporting ATPase, EC 3.6.3.23, 3.A.1.5.-
   H2O [cytosol] + ATP [cytosol] + Ala-Leu [extracellular] → ADP [cytosol] + Phosphate [cytosol] + H+ [cytosol] + Ala-Leu [cytosol]
   Genes: (1423721_._3_._peg_._1471 or 1423721_._3_._peg_._1995 or 1423721_._3_._peg_._1996) or (1423721_._3_._peg_._1469 or 1423721_._3_._peg_._1992) or (1423721_._3_._peg_._1470 or 1423721_._3_._peg_._1993 or 1423721_._3_._peg_._1994) or (1423721_._3_._peg_._1383 or 1423721_._3_._peg_._1467 or 1423721_._3_._peg_._1989 or 1423721_._3_._peg_._87)

47. oligopeptide-transporting ATPase, EC 3.6.3.23
   H2O [cytosol] + ATP [cytosol] + gly-asp-L [extracellular] → ADP [cytosol] + Phosphate [cytosol] + H+ [cytosol] + gly-asp-L [cytosol]
   Genes: (1423721_._3_._peg_._1471 or 1423721_._3_._peg_._1995 or 1423721_._3_._peg_._1996) or (1423721_._3_._peg_._1469 or 1423721_._3_._peg_._1992) or (1423721_._3_._peg_._1470 or 1423721_._3_._peg_._1993 or 1423721_._3_._peg_._1994) or (1423721_._3_._peg_._1383 or 1423721_._3_._peg_._1467 or 1423721_._3_._peg_._1989 or 1423721_._3_._peg_._87)

48. Hypoxanthine ion-coupled transport
   H+ [extracellular] + HYXN [extracellular] ⇌ H+ [cytosol] + HYXN [cytosol]
   Genes: 1423721_._3_._peg_._1485 or 1423721_._3_._peg_._1486 or 1423721_._3_._peg_._1556 or 1423721_._3_._peg_._1557

49. Crotono-betaine ABC transport
   H2O [cytosol] + ATP [cytosol] + crotonobetaine [extracellular] → ADP [cytosol] + Phosphate [cytosol] + H+ [cytosol] + crotonobetaine [cytosol]
   Genes: (1423721_._3_._peg_._1825 or 1423721_._3_._peg_._1826 or 1423721_._3_._peg_._1827) and (1423721_._3_._peg_._1825 or 1423721_._3_._peg_._1826 or 1423721_._3_._peg_._1827) and 1423721_._3_._peg_._1824

50. Dipeptide transport via ABC system (gly-pro-L), EC 3.A.1.5.-
   H2O [cytosol] + ATP [cytosol] + gly-pro-L [extracellular] → ADP [cytosol] + Phosphate [cytosol] + H+ [cytosol] + gly-pro-L [cytosol]
   Genes: (1423721_._3_._peg_._1471 or 1423721_._3_._peg_._1995 or 1423721_._3_._peg_._1996) or (1423721_._3_._peg_._1469 or 1423721_._3_._peg_._1992) or (1423721_._3_._peg_._1470 or 1423721_._3_._peg_._1993 or 1423721_._3_._peg_._1994) or (1423721_._3_._peg_._1383 or 1423721_._3_._peg_._1467 or 1423721_._3_._peg_._1989 or 1423721_._3_._peg_._87)

51. Gly-Leu ABC transporters, EC 3.A.1.5.-
   H2O [cytosol] + ATP [cytosol] + Gly-Leu [extracellular] → ADP [cytosol] + Phosphate [cytosol] + H+ [cytosol] + Gly-Leu [cytosol]
   Genes: (1423721_._3_._peg_._1471 or 1423721_._3_._peg_._1995 or 1423721_._3_._peg_._1996) or (1423721_._3_._peg_._1469 or 1423721_._3_._peg_._1992) or (1423721_._3_._peg_._1470 or 1423721_._3_._peg_._1993 or 1423721_._3_._peg_._1994) or (1423721_._3_._peg_._1383 or 1423721_._3_._peg_._1467 or 1423721_._3_._peg_._1989 or 1423721_._3_._peg_._87)

52. O2 transport via diffusion
   O2 [extracellular] ⇌ O2 [cytosol]

53. Dipeptide transport via ABC system (gly-glu)
   H2O [cytosol] + ATP [cytosol] + gly-glu-L [extracellular] → ADP [cytosol] + Phosphate [cytosol] + H+ [cytosol] + gly-glu-L [cytosol]
   Genes: (1423721_._3_._peg_._1471 or 1423721_._3_._peg_._1995 or 1423721_._3_._peg_._1996) or (1423721_._3_._peg_._1469 or 1423721_._3_._peg_._1992) or (1423721_._3_._peg_._1470 or 1423721_._3_._peg_._1993 or 1423721_._3_._peg_._1994) or (1423721_._3_._peg_._1383 or 1423721_._3_._peg_._1467 or 1423721_._3_._peg_._1989 or 1423721_._3_._peg_._87)

54. oligopeptide-transporting ATPase, EC 3.6.3.23, 3.A.1.5.-
   H2O [cytosol] + ATP [cytosol] + Ala-Gln [extracellular] → ADP [cytosol] + Phosphate [cytosol] + H+ [cytosol] + Ala-Gln [cytosol]
   Genes: (1423721_._3_._peg_._1471 or 1423721_._3_._peg_._1995 or 1423721_._3_._peg_._1996) or (1423721_._3_._peg_._1469 or 1423721_._3_._peg_._1992) or (1423721_._3_._peg_._1470 or 1423721_._3_._peg_._1993 or 1423721_._3_._peg_._1994) or (1423721_._3_._peg_._1383 or 1423721_._3_._peg_._1467 or 1423721_._3_._peg_._1989 or 1423721_._3_._peg_._87)

55. Uracil permease, EC 2.A.40.-.-
   H+ [extracellular] + Uracil [extracellular] ⇌ H+ [cytosol] + Uracil [cytosol]
   Genes: 1423721_._3_._peg_._335 or 1423721_._3_._peg_._336 or 1423721_._3_._peg_._337

56. Dipeptide transport via ABC system (met-ala), EC 3.A.1.5.-
   H2O [cytosol] + ATP [cytosol] + met-L-ala-L [extracellular] → ADP [cytosol] + Phosphate [cytosol] + H+ [cytosol] + met-L-ala-L [cytosol]
   Genes: (1423721_._3_._peg_._1471 or 1423721_._3_._peg_._1995 or 1423721_._3_._peg_._1996) or (1423721_._3_._peg_._1469 or 1423721_._3_._peg_._1992) or (1423721_._3_._peg_._1470 or 1423721_._3_._peg_._1993 or 1423721_._3_._peg_._1994) or (1423721_._3_._peg_._1383 or 1423721_._3_._peg_._1467 or 1423721_._3_._peg_._1989 or 1423721_._3_._peg_._87)

57. Dipeptide transport via ABC system (gly-asn), EC 3.A.1.5.-
   H2O [cytosol] + ATP [cytosol] + gly-asn-L [extracellular] → ADP [cytosol] + Phosphate [cytosol] + H+ [cytosol] + gly-asn-L [cytosol]
   Genes: (1423721_._3_._peg_._1471 or 1423721_._3_._peg_._1995 or 1423721_._3_._peg_._1996) or (1423721_._3_._peg_._1469 or 1423721_._3_._peg_._1992) or (1423721_._3_._peg_._1470 or 1423721_._3_._peg_._1993 or 1423721_._3_._peg_._1994) or (1423721_._3_._peg_._1383 or 1423721_._3_._peg_._1467 or 1423721_._3_._peg_._1989 or 1423721_._3_._peg_._87)

58. oligopeptide-transporting ATPase, EC 3.6.3.23, 3.A.1.5.-
   H2O [cytosol] + ATP [cytosol] + Ala-His [extracellular] → ADP [cytosol] + Phosphate [cytosol] + H+ [cytosol] + Ala-His [cytosol]
   Genes: (1423721_._3_._peg_._1471 or 1423721_._3_._peg_._1995 or 1423721_._3_._peg_._1996) or (1423721_._3_._peg_._1469 or 1423721_._3_._peg_._1992) or (1423721_._3_._peg_._1470 or 1423721_._3_._peg_._1993 or 1423721_._3_._peg_._1994) or (1423721_._3_._peg_._1383 or 1423721_._3_._peg_._1467 or 1423721_._3_._peg_._1989 or 1423721_._3_._peg_._87)

59. CO2 transporter via diffusion
   CO2 [extracellular] ⇌ CO2 [cytosol]

60. ammonium transport out via K+ antiport
   NH3 [cytosol] + K+ [extracellular] → NH3 [extracellular] + K+ [cytosol]

61. Menaquinone transport
   Menaquinone 7 [extracellular] → Menaquinone 7 [cytosol]

62. folate transport via proton simport
   H+ [extracellular] + Folate [extracellular] → H+ [cytosol] + Folate [cytosol]

63. Dephospho-CoA transporter
   2 H+ [extracellular] + Dephospho-CoA [extracellular] → 2 H+ [cytosol] + Dephospho-CoA [cytosol]

64. nonpolar-amino-acid-transporting ATPase, EC 3.6.3.22
   H2O [cytosol] + ATP [cytosol] + L-Isoleucine [extracellular] → ADP [cytosol] + Phosphate [cytosol] + H+ [cytosol] + L-Isoleucine [cytosol]

65. Guanosine ion-coupled transport
   H+ [extracellular] + Guanosine [extracellular] → H+ [cytosol] + Guanosine [cytosol]

66. CoA transporter
   CoA [extracellular] → CoA [cytosol]

67. NADH dehydrogenase (demethylmenaquinone-8 & 2.8 protons), EC 1.6.5.3
   NAD [cytosol] + 2.8 H+ [extracellular] + 2-Demethylmenaquinol 8 [cytosol] → NADH [cytosol] + 3.8 H+ [cytosol] + 2-Demethylmenaquinone 8 [cytosol]

68. nonpolar-amino-acid-transporting ATPase, EC 3.6.3.22
   H2O [cytosol] + ATP [cytosol] + L-Valine [extracellular] → ADP [cytosol] + Phosphate [cytosol] + H+ [cytosol] + L-Valine [cytosol]

69. calcium transport in/out via proton antiporter, EC 2.A.19.-.-
   Ca2+ [extracellular] + H+ [cytosol] → Ca2+ [cytosol] + H+ [extracellular]

70. M-diaminopimelic acid ABC transport, EC 7.4.2.-
   H2O [cytosol] + ATP [cytosol] + meso-2,6-Diaminopimelate [extracellular] → ADP [cytosol] + Phosphate [cytosol] + H+ [cytosol] + meso-2,6-Diaminopimelate [cytosol]

71. ATP phosphohydrolase (polar-amino-acid-importing), EC 3.6.3.21
   H2O [cytosol] + ATP [cytosol] + L-Lysine [extracellular] → ADP [cytosol] + Phosphate [cytosol] + L-Lysine [cytosol] + H+ [cytosol]

72. NADP transporter
   NADP [extracellular] → NADP [cytosol]

73. ATP phosphohydrolase (polar-amino-acid-importing), EC 3.6.3.21, 3.A.1.3.-
   H2O [cytosol] + ATP [cytosol] + L-Arginine [extracellular] → ADP [cytosol] + Phosphate [cytosol] + L-Arginine [cytosol] + H+ [cytosol]

74. ADNt2r
   H+ [extracellular] + Adenosine [extracellular] → H+ [cytosol] + Adenosine [cytosol]

75. L-tryptophan transport in via proton symport, EC 2.A.3.1.-
   L-Tryptophan [extracellular] + H+ [extracellular] → L-Tryptophan [cytosol] + H+ [cytosol]

76. riboflavin transport in via proton symport
   H+ [extracellular] + Riboflavin [extracellular] → H+ [cytosol] + Riboflavin [cytosol]

77. sulfate transport in via proton symport, EC 2.A.53.-.-
   Sulfate [extracellular] + H+ [extracellular] → Sulfate [cytosol] + H+ [cytosol]

78. Octadecanoate transport via proton symport
   H+ [extracellular] + ocdca [extracellular] → H+ [cytosol] + ocdca [cytosol]

79. Heme transport via ABC system
   H2O [cytosol] + ATP [cytosol] + Heme [extracellular] → ADP [cytosol] + Phosphate [cytosol] + Heme [cytosol] + H+ [cytosol]

80. chlorideion transport out via diffusion
   Cl- [extracellular] → Cl- [cytosol]

81. putrescine transport via ABC system, EC 3.6.3.31
   H2O [cytosol] + ATP [cytosol] + Putrescine [extracellular] → ADP [cytosol] + Phosphate [cytosol] + H+ [cytosol] + Putrescine [cytosol]

82. spermidine transport via ABC system, EC 3.6.3.31
   H2O [cytosol] + ATP [cytosol] + Spermidine [extracellular] → ADP [cytosol] + Phosphate [cytosol] + H+ [cytosol] + Spermidine [cytosol]

83. Nucleoside transport (GTP)
   GTP [extracellular] → GTP [cytosol]

84. thiamine transport via ABC system, EC 7.6.2.p
   H2O [cytosol] + ATP [cytosol] + Thiamin [extracellular] → ADP [cytosol] + Phosphate [cytosol] + H+ [cytosol] + Thiamin [cytosol]

85. Copper transport via ABC system
   H2O [cytosol] + ATP [cytosol] + Cu2+ [extracellular] → ADP [cytosol] + Phosphate [cytosol] + Cu2+ [cytosol] + H+ [cytosol]
   Genes: 1423721_._3_._peg_._1201 or 1423721_._3_._peg_._1450 or 1423721_._3_._peg_._1949

86. Copper-transporting ATPase, EC 3.6.3.-, 3.6.3.4, 3.A.3.-.-
   H2O [cytosol] + ATP [cytosol] + Cu2+ [cytosol] → ADP [cytosol] + Phosphate [cytosol] + Cu2+ [extracellular] + H+ [cytosol]
   Genes: 1423721_._3_._peg_._1201 or 1423721_._3_._peg_._1450 or 1423721_._3_._peg_._1949

87. Mg2+-importing ATPase, EC 3.6.3.2, 7.2.2.m
   H2O [cytosol] + ATP [cytosol] + Mg [extracellular] → ADP [cytosol] + Phosphate [cytosol] + H+ [cytosol] + Mg [cytosol]

88. magnesium transport in/out via permease (no H+), EC 1.A.35.-.-
   Mg [cytosol] ⇌ Mg [extracellular]
   Genes: 1423721_._3_._peg_._323

Subsystem: Transport